Pathway: Homologous recombination - Caloramator sp. Dgby_cultured_2
KEGG pathway cald03440
Organism: Caloramator sp. Dgby_cultured_2 (Prokaryotes > Bacteria > Clostridia > Caloramator)
Genes are placed on KEGG's reference pathway by orthology. The organism may not use every step.
Class: Genetic Information Processing > Replication and repair

Homologous recombination (HR) is essential for the accurate repair of DNA double-strand breaks (DSBs), potentially lethal lesions. HR takes place in the late S-G2 phase of the cell cycle and involves the generation of a single-stranded region of DNA, followed by strand invasion, formation of a Holliday junction, DNA synthesis using the intact strand as a template, branch migration and resolution. It is investigated that RecA/Rad51 family proteins play a central role. The breast cancer susceptibility protein Brca2 and the RecQ helicase BLM (Bloom syndrome mutated) are tumor suppressors that maintain genome integrity, at least in part, through HR.

## Genes
* recJ (PWK10_08875): single-stranded-DNA-specific exonuclease RecJ [K07462; EC 3.1.-.-]
* ssb (PWK10_07885): single-stranded DNA-binding protein [K03111]
* PWK10_15225: single-stranded DNA-binding protein [K03111]
* recF (PWK10_15370): DNA replication and repair protein RecF [K03629]
* recO (PWK10_07425): DNA repair protein RecO [K03584]
* ruvA (PWK10_08935): Holliday junction branch migration protein RuvA [K03550]
* holA (PWK10_07605): DNA polymerase III subunit delta [K02340; EC 2.7.7.7]
* PWK10_17275: AAA family ATPase [K02341; EC 2.7.7.7]
